One subsystem of Homo sapiens (SystemsBioinformatics/ecmtool), a genome-scale metabolic model of Homo sapiens: 4 reactions and 3 genes.

reaction | equation | compartment | EC | gene rule | PMID
Adenosine deaminase | Adenosine + H2O + H+ -> Inosine + Ammonium | cytosol | 3.5.4.4 | ADA [Ada_AT1] | -
Purine-nucleoside phosphorylase (Inosine) | Inosine + Phosphate <-> Hypoxanthine + Alpha-D-Ribose 1-phosphate | cytosol | 2.4.2.1, 2.4.2.15 | ZNF384 [Np_AT1] | -
Purine-nucleoside phosphorylase (Guanosine) | Guanosine + Phosphate <-> Guanine + Alpha-D-Ribose 1-phosphate | cytosol | 2.4.2.1, 2.4.2.15 | ZNF384 [Np_AT1] | -
5'-nucleotidase (IMP) | H2O + IMP C10H11N4O8P -> Inosine + Phosphate | cytosol | 3.1.3.5, 3.1.3.99 | NT5C2 [Nt5C2_AT1] | -

Genes: ADA, NT5C2, ZNF384

Subsystem: Purine Catabolism